A KEGG organism pathway
Organism: Clostridium botulinum F Langeland (Prokaryotes > Bacteria > Clostridia > Clostridium)
The steps and any description are KEGG's general ones. This genome's genes are matched to them by orthology.

Interactions and regulation (reference wiring, genes placed by orthology):
* Key: -> activation, -| inhibition, => induced expression, =| repressed expression, --- binding, -+- dissociation, ..> indirect effect, -/- lost interaction, ... state change.
* iscS-2/iscS-1 -> CLI_0878 [TST]/CLI_2679 [TST]
* CLI_1227 [ynjE] is linked to iscS-2/iscS-1 (relation type not given)

Genes:
* iscS-2 (CLI_2631): cysteine desulfurase [K04487; EC 2.8.1.7]
* iscS-1 (CLI_1264): cystathionine gamma-lyase [K04487; EC 2.8.1.7]
* CLI_0878: sulfurtransferase family protein [K01011; EC 2.8.1.1, 2.8.1.2]
* CLI_2679: putative thiosulfate sulfurtransferase [K01011; EC 2.8.1.1, 2.8.1.2]
* trmU-1 (CLI_1267): tRNA (5-methylaminomethyl-2-thiouridylate)-methyltransferase [K00566; EC 2.8.1.13]
* trmU-2 (CLI_2962): tRNA (5-methylaminomethyl-2-thiouridylate)-methyltransferase [K00566; EC 2.8.1.13]
* moaA (CLI_2007): molybdenum cofactor biosynthesis protein A [K03639; EC 4.1.99.22]
* CLI_1227: putative thiosulfate sulfurtransferase [K21028; EC 2.8.1.11]
* moaC (CLI_2006): molybdenum cofactor biosynthesis protein C [K03637; EC 4.6.1.17]
* mog (CLI_2010): molybdopterin biosynthesis enzyme Mog [K03831; EC 2.7.7.75]

Name of this pathway: Sulfur relay system - Clostridium botulinum F Langeland
KEGG pathway cbf04122
Class: Genetic Information Processing > Folding, sorting and degradation

Ubiquitin and ubiquitin-like proteins (Ubls) are signalling messengers that control many cellular functions, such as cell proliferation, apoptosis, and DNA repair. It is suggested that Ub-protein modification evolved from prokaryotic sulfurtransfer systems. Molybdenum cofactor (Moco) and thiamin are sulfur-containing cofactors whose biosynthesis includes a key sulfur transfer step that uses unique sulfur carrier proteins, MoaD and ThiS. Ubiquitin, MoaD, and ThiS are all structurally related proteins whose C-termini are activated through adenylation by homologous E1-like enzymes. s2T biosynthesis may share similar chemistry with Moco and thiamin synthesis. In Saccharomyces cerevisiae, Urm1 and Uba4 function as part of a ubl protein conjugation system, though they have sequence homology to bacterial sulfur-transfer enzymes and the ability to function in sulfur transfer.
